output_orthofinder_from_ec042 (PaulineGHG/aucomana): flavin biosynthesis III (fungi)
Organism: an organism or community that the file does not name
5 reactions and 5 genes.

1. 3,4-dihydroxy-2-butanone 4-phosphate synthase (DIOHBUTANONEPSYN-RXN)
   D-ribulose 5-phosphate → H+ + formate + 1-deoxy-L-glycero-tetrulose 4-phosphate  (cytosol)
   Genes: UTI89_C3483

2. GTP cyclohydrolase II (GTP-CYCLOHYDRO-II-RXN)
   3 H2O + GTP → 2 H+ + diphosphate + 2,5-diamino-6-(5-phospho-D-ribosylamino)pyrimidin-4(3H)-one + formate  (cytosol)
   Genes: UTI89_C1548

3. riboflavin synthase alpha chain (RIBOFLAVIN-SYN-RXN)
   H+ + 2 6,7-dimethyl-8-(1-D-ribityl)lumazine → 5-amino-6-(D-ribitylamino)uracil + riboflavin  (cytosol)
   Genes: (UTI89_C0437) or (UTI89_C1853)

4. riboflavin biosynthesis protein [includes: riboflavin kinase; FMN adenylyltransferase] (RIBOFLAVINKIN-RXN)
   riboflavin + ATP → FMN + ADP + H+  (cytosol)
   Genes: UTI89_C0027

5. riboflavin biosynthesis protein [includes: riboflavin kinase; FMN adenylyltransferase] (FADSYN-RXN)
   FMN + H+ + ATP ⇌ FAD + diphosphate  (cytosol)
   Genes: UTI89_C0027

Genes: UTI89_C3483, UTI89_C0027, UTI89_C1548, UTI89_C0437, UTI89_C1853